Selenium Metabolism (SMP0473732)

Organism: Escherichia coli O111:H- str. 11128
Category: Metabolite Pathway / Metabolic
Propagated by homology from SMP0001908

Summary:
The selenium metabolism begins with the introduction of selenate and selenite to the cytosol through a sulphate permease system. Once in the cell, selenate can be reduced to selenite through nitrate reductases A and Z. Selenite then interacts with glutathione and 2 hydrogen ions resulting in the release of 2 water molecules, a hydroxide molecule, a glutathione disulfide and a selenodiglutathione. The latter compound then reacts with NADPH+H resulting in the release of a NADP, a glutathione and a glutathioselenol. Glutathiolselenol can then be oxidize resulting in a a glutathiolselenol ion which can then interact with a water molecule resulting in a release of glutathion and selenium Glutathiolselenol can also react with NADPH and hydrogen ion resulting in a release of glutathione, NADP, a hydroxide molecule and a hydrogen selenide. This compound can react in a reversible reaction by being oxidized resulting in a hydrogen selenide ion . This compound can then be phosphorylated by interacting with an ATP and releasing a AMP, a phosphate and a selenophosphate.

References:
PMID 2233673, PMID 2674654, PMID 8905232, PMID 9278503, PMID 2832376, PMID 9097039, PMID 16738553, PMID 9097040